# Degradation of aromatic compounds - Geobacillus sp. C56-T3
KEGG pathway gct01220
Organism: Geobacillus sp. C56-T3 (Prokaryotes > Bacteria > Bacilli > Geobacillus)
Derived from the reference map by orthology, which does not show that the pathway is active here.
Class: Pathway map

[Homoprotocatechuate degradation, homoprotocatechuate => 2-oxohept-3-enedioate (module M00533, complete in this genome)]
1) 3,4-Dihydroxyphenylacetate => 2-Hydroxy-5-carboxymethylmuconate semialdehyde. 3,4-Dihydroxyphenylacetate + Oxygen <=> 2-Hydroxy-5-carboxymethylmuconate semialdehyde (R03303, EC 1.13.11.15). Catalysed by 3,4-dihydroxyphenylacetate 2,3-dioxygenase: GC56T3_2052.
2) 2-Hydroxy-5-carboxymethylmuconate semialdehyde => 5-Carboxymethyl-2-hydroxymuconate. 2-Hydroxy-5-carboxymethylmuconate semialdehyde + NAD+ + H2O <=> 5-Carboxymethyl-2-hydroxymuconate + NADH + H+ (R04418, EC 1.2.1.60). Catalysed by 5-carboxymethyl-2-hydroxymuconic-semialdehyde dehydrogenase: GC56T3_0476.
3) 5-Carboxymethyl-2-hydroxymuconate <=> 5-Carboxy-2-oxohept-3-enedioate (R04379, EC 5.3.3.10). Catalysed by 5-carboxymethyl-2-hydroxymuconate isomerase: GC56T3_0475.
4) 5-Carboxy-2-oxohept-3-enedioate => 2-Hydroxyhepta-2,4-dienedioate. 5-Carboxy-2-oxohept-3-enedioate <=> 2-Hydroxyhepta-2,4-dienedioate + CO2 (R04380, EC 4.1.1.68). Catalysed by 5-oxopent-3-ene-1,2,5-tricarboxylate decarboxylase / 2-hydroxyhepta-2,4-diene-1,7-dioate isomerase: GC56T3_0473, GC56T3_0474.
5) 2-Hydroxyhepta-2,4-dienedioate => 2-Oxohept-3-enedioate. 2-Oxohept-3-enedioate <=> 2-Hydroxyhepta-2,4-dienedioate (R04134, EC 5.3.3.-). Catalysed by 5-oxopent-3-ene-1,2,5-tricarboxylate decarboxylase / 2-hydroxyhepta-2,4-diene-1,7-dioate isomerase: GC56T3_0473, GC56T3_0474.

[Catechol meta-cleavage, catechol => acetyl-CoA / 4-methylcatechol => propanoyl-CoA (module M00569, partly present)]
1) Catechol => 2-Hydroxymuconate semialdehyde. Reaction R00816. No gene is listed for this step.
2) 2-Hydroxymuconate semialdehyde => 2-Hydroxymuconate. 2-Hydroxymuconate semialdehyde + NAD+ + H2O <=> 2-Hydroxymuconate + NADH + H+ (R02762, EC 1.2.1.85). Catalysed by aminomuconate-semialdehyde/2-hydroxymuconate-6-semialdehyde dehydrogenase: GC56T3_2058.
3) 2-Hydroxymuconate <=> gamma-Oxalocrotonate (R03966, EC 5.3.2.6). Catalysed by 4-oxalocrotonate tautomerase: GC56T3_2053, GC56T3_3393.
4) gamma-Oxalocrotonate => 2-Hydroxy-2,4-pentadienoate. gamma-Oxalocrotonate <=> 2-Hydroxy-2,4-pentadienoate + CO2 (R02602, EC 4.1.1.77). Catalysed by 2-oxo-3-hexenedioate decarboxylase: GC56T3_2054.
5) 2-Hydroxy-2,4-pentadienoate => 4-Hydroxy-2-oxopentanoate. 2-Hydroxy-2,4-pentadienoate + H2O <=> 4-Hydroxy-2-oxopentanoate (R02601, EC 4.2.1.80). Catalysed by 2-keto-4-pentenoate hydratase: GC56T3_2057.
6) 4-Hydroxy-2-oxopentanoate => Pyruvate + Acetaldehyde. Acetaldehyde + Pyruvate <=> 4-Hydroxy-2-oxopentanoate (R00750, EC 4.1.3.39). Catalysed by 4-hydroxy-2-oxovalerate/4-hydroxy-2-oxohexanoate aldolase: GC56T3_2055.
7) Acetaldehyde => Acetyl-CoA. Acetaldehyde + CoA + NAD+ <=> Acetyl-CoA + NADH + H+ (R00228, EC 1.2.1.10). Catalysed by acetaldehyde dehydrogenase: GC56T3_2056.
8) New starting compound: 4-Methylcatechol => 2-Hydroxy-5-methyl-cis,cis-muconic semialdehyde. Reaction R05295. No gene is listed for this step.
9) 2-Hydroxy-5-methyl-cis,cis-muconic semialdehyde => 2-Hydroxy-5-methyl-cis,cis-muconate. 2-Hydroxy-5-methyl-cis,cis-muconic semialdehyde + NAD+ + H2O <=> 2-Hydroxy-5-methyl-cis,cis-muconate + NADH + H+ (R05353, EC 1.2.1.85). Catalysed by aminomuconate-semialdehyde/2-hydroxymuconate-6-semialdehyde dehydrogenase: GC56T3_2058.
10) 2-Hydroxy-5-methyl-cis,cis-muconate <=> 2-Oxo-5-methyl-cis-muconate (R05389, EC 5.3.2.6). Catalysed by 4-oxalocrotonate tautomerase: GC56T3_2053, GC56T3_3393.
11) 2-Oxo-5-methyl-cis-muconate => 2-Hydroxy-cis-hex-2,4-dienoate. 2-Oxo-5-methyl-cis-muconate <=> 2-Hydroxy-cis-hex-2,4-dienoate + CO2 (R05374, EC 4.1.1.77). Catalysed by 2-oxo-3-hexenedioate decarboxylase: GC56T3_2054.
12) 2-Hydroxy-cis-hex-2,4-dienoate => 4-Hydroxy-2-oxohexanoic acid. Reaction R05864. No gene is listed for this step.
13) 4-Hydroxy-2-oxohexanoic acid => Pyruvate + Propanal. Propanal + Pyruvate <=> 4-Hydroxy-2-oxohexanoic acid (R05298, EC 4.1.3.43). Catalysed by 4-hydroxy-2-oxovalerate/4-hydroxy-2-oxohexanoate aldolase: GC56T3_2055.
14) Propanal => Propanoyl-CoA. Reaction R09097. No gene is listed for this step.

[Further reactions]
- trans-3-Hydroxycinnamate => trans-2,3-Dihydroxycinnamate. trans-3-Hydroxycinnamate + Oxygen + NADH + H+ <=> trans-2,3-Dihydroxycinnamate + H2O + NAD+ (R06787, EC 1.14.13.127). Catalysed by 3-(3-hydroxy-phenyl)propionate hydroxylase: GC56T3_2042, GC56T3_2063.
- 4-Hydroxyphenylacetate => 3,4-Dihydroxyphenylacetate. 4-Hydroxyphenylacetate + Oxygen + NADH + H+ <=> 3,4-Dihydroxyphenylacetate + NAD+ + H2O (R02698, EC 1.14.14.9). Catalysed by 4-hydroxyphenylacetate 3-monooxygenase: GC56T3_0470.
- 3-(3-Hydroxyphenyl)propanoic acid => 3-(2,3-Dihydroxyphenyl)propanoate. 3-(3-Hydroxyphenyl)propanoic acid + Oxygen + NADH + H+ <=> 3-(2,3-Dihydroxyphenyl)propanoate + H2O + NAD+ (R06786, EC 1.14.13.127). Catalysed by 3-(3-hydroxy-phenyl)propionate hydroxylase: GC56T3_2042, GC56T3_2063.
- 1-Hydroxymethylnaphthalene => 1-Naphthaldehyde. 1-Hydroxymethylnaphthalene + NAD+ <=> 1-Naphthaldehyde + NADH + H+ (R06917, EC 1.1.1.1). Catalysed by S-(hydroxymethyl)glutathione dehydrogenase / alcohol dehydrogenase: GC56T3_0718; alcohol dehydrogenase, propanol-preferring: GC56T3_2812.
- (2-Naphthyl)methanol => 2-Naphthaldehyde. (2-Naphthyl)methanol + NAD+ <=> 2-Naphthaldehyde + NADH + H+ (R06927, EC 1.1.1.1). Catalysed by S-(hydroxymethyl)glutathione dehydrogenase / alcohol dehydrogenase: GC56T3_0718; alcohol dehydrogenase, propanol-preferring: GC56T3_2812.

[Modules complete in this genome]
- Homoprotocatechuate degradation, homoprotocatechuate => 2-oxohept-3-enedioate (M00533)
